# Metabolic pathways - Formica exsecta (narrow-headed ant) (part 5 of 9)
KEGG pathway fex01100
Organism: Formica exsecta (narrow-headed ant) (Eukaryotes > Animals > Insects > Hymenoptera)
Derived from the reference map by orthology, which does not show that the pathway is active here.

[Keratan sulfate degradation (module M00079, partly present)]
(3) (Gal)2 (GlcNAc)2 (S)2 <=> (Gal)1 (GlcNAc)2 (S)2. G01977 + H2O <=> G13073 + D-Galactose (R07807, EC 3.2.1.23). Catalysed by beta-galactosidase: 115245004.
(4) (Gal)1 (GlcNAc)2 (S)2 <=> (Gal)1 (GlcNAc)2 (S)1. G13073 + H2O <=> G13074 + Sulfate (R07808, EC 3.1.6.14). Catalysed by N-acetylglucosamine-6-sulfatase: 115237451.
(5) (Gal)1 (GlcNAc)2 (S)1 <=> (Gal)1 (GlcNAc)1 (S)1. G13074 + H2O <=> G01391 + N-Acetyl-D-glucosamine (R07809, EC 3.2.1.52). Catalysed by hexosaminidase: Hexo1 (115233389).
* Alternative to steps 4-5: (Gal)1 (GlcNAc)2 (S)2 <=> (Gal)1 (GlcNAc)1 (S)1. G13073 + H2O <=> G01391 + N-Acetyl-D-glucosamine 6-sulfate (R07810, EC 3.2.1.52). Catalysed by hexosaminidase: Hexo1.

[Lipoic acid biosynthesis, plants and bacteria, octanoyl-ACP => dihydrolipoyl-E2/H (module M00881, partly present)]
(1) Octanoyl-[acp] <=> [Lipoyl-carrier protein E2]-N6-octanoyl-L-lysine. Octanoyl-[acp] + Lipoyl-carrier protein E2 <=> [Lipoyl-carrier protein E2]-N6-octanoyl-L-lysine + Acyl-carrier protein (R12427, EC 2.3.1.181). Catalysed by lipoyltransferase 1: Lipt1.
(2) [Lipoyl-carrier protein E2]-N6-octanoyl-L-lysine <=> Enzyme N6-(dihydrolipoyl)lysine. [Lipoyl-carrier protein E2]-N6-octanoyl-L-lysine + [Fe-S] cluster scaffold protein carrying a [4Fe-4S]2+ cluster + 2 S-Adenosyl-L-methionine + 2 Reduced [2Fe-2S] ferredoxin + 8 H+ <=> Enzyme N6-(dihydrolipoyl)lysine + [Fe-S] cluster scaffold protein + 2 Hydrogen sulfide + 4 Fe2+ + 2 L-Methionine + 2 5'-Deoxyadenosine + 2 Oxidized [2Fe-2S] ferredoxin (R12423, EC 2.8.1.8). Catalysed by lipoyl synthase: Las.
(3) From the substrate of step 1: Octanoyl-[acp] <=> [Glycine cleavage system H]-N6-octanoyl-L-lysine. Reaction R12428 (Lipt2), as in step 1 of module M00883.
(4) [Glycine cleavage system H]-N6-octanoyl-L-lysine <=> Dihydrolipoylprotein. Reaction R12424 (Las), as in step 2 of module M00883.

[Inositol phosphate metabolism, Ins(1,3,4,5)P4 => Ins(1,3,4)P3 => myo-inositol (module M00131, partly present)]
(1) 1D-myo-Inositol 1,3,4,5-tetrakisphosphate <=> 1D-myo-Inositol 1,3,4-trisphosphate. 1D-myo-Inositol 1,3,4,5-tetrakisphosphate + H2O <=> 1D-myo-Inositol 1,3,4-trisphosphate + Orthophosphate (R03430, EC 3.1.3.56). Catalysed by inositol polyphosphate 5-phosphatase INPP5A: 5PtaseI (115243101); inositol polyphosphate 5-phosphatase INPP5J/K: 115234174.
(2) 1D-myo-Inositol 1,3,4-trisphosphate <=> D-myo-Inositol 3,4-bisphosphate. 1D-myo-Inositol 1,3,4-trisphosphate + H2O <=> D-myo-Inositol 3,4-bisphosphate + Orthophosphate (R03427, EC 3.1.3.57). Catalysed by inositol polyphosphate 1-phosphatase: Ipp (115233830).
(3) D-myo-Inositol 3,4-bisphosphate <=> 1D-myo-Inositol 3-phosphate. Reaction R04372. No gene is listed for this step.
(4) 1D-myo-Inositol 3-phosphate <=> myo-Inositol. 1D-myo-Inositol 3-phosphate + H2O <=> myo-Inositol + Orthophosphate (R01187, EC 3.1.3.25). Catalysed by myo-inositol-1(or 4)-monophosphatase: 115242198, 115244286.

[Catecholamine biosynthesis, tyrosine => dopamine => noradrenaline => adrenaline (module M00042, partly present)]
(1) L-Tyrosine <=> 3,4-Dihydroxy-L-phenylalanine. Tetrahydrobiopterin + L-Tyrosine + Oxygen <=> 3,4-Dihydroxy-L-phenylalanine + Dihydrobiopterin + H2O (R01815, EC 1.14.16.2). Catalysed by tyrosine 3-monooxygenase: 115232865.
(2) 3,4-Dihydroxy-L-phenylalanine <=> Dopamine. 3,4-Dihydroxy-L-phenylalanine <=> Dopamine + CO2 (R02080, EC 4.1.1.28). Catalysed by aromatic-L-amino-acid/L-tryptophan decarboxylase: 115236428, Ddc (115241829).
(3) Dopamine <=> L-Noradrenaline. Dopamine + 2 Ascorbate + Oxygen <=> L-Noradrenaline + 2 Monodehydroascorbate + H2O (R02535, EC 1.14.17.1). Catalysed by dopamine beta-monooxygenase: Tbh (115236740).
(4) L-Noradrenaline <=> L-Adrenaline. Reaction R02533. No gene is listed for this step.

[Dermatan sulfate degradation (module M00076, partly present)]
(1) Dermatan sulfate <=> (GalNAc)2 (GlcA)1 (LIdoA)1 (S)3. Reaction R07820. No gene is listed for this step.
(2) (GalNAc)2 (GlcA)1 (LIdoA)1 (S)3 <=> (GalNAc)2 (GlcA)1 (LIdoA)1 (S)2. G13041 + H2O <=> G13042 + Sulfate (R07821, EC 3.1.6.13). Catalysed by iduronate 2-sulfatase: Ids.
(3) (GalNAc)2 (GlcA)1 (LIdoA)1 (S)2 <=> (GalNAc)2 (GlcA)1 (S)2. Reaction R07822. No gene is listed for this step.
(4) (GalNAc)2 (GlcA)1 (S)2 <=> (GalNAc)2 (GlcA)1 (S)1. G12336 + H2O <=> G13043 + Sulfate (R07823, EC 3.1.6.12). Catalysed by arylsulfatase B: 115234886, 115234996, 115242453.
(5) (GalNAc)2 (GlcA)1 (S)1 <=> DWA-2. G13043 + H2O <=> DWA-2 + N-Acetylgalactosamine (R07824, EC 3.2.1.35). Catalysed by hyaluronoglucosaminidase: 115246141.

[GPI-anchor remodeling (module M00983, partly present)]
(1) C22970 <=> C22971. C22970 + H2O <=> C22971 + Hexadecanoic acid (R13398, EC 3.-.-.-). Catalysed by GPI inositol-deacylase: PGAP1 (115233785).
(2) C22971 <=> C22963. Reaction R13399. No gene is listed for this step.
(3) C22963 <=> C22964. C22963 + H2O <=> C22964 + Unsaturated fatty acid (R13394, EC 3.1.1.-). Catalysed by post-GPI attachment to proteins factor 3: PGAP3 (115244420).
(4) C22964 <=> C22965. C22964 + Stearoyl-CoA <=> C22965 + CoA (R13396, EC 2.3.1.-). Catalysed by post-GPI attachment to proteins factor 2: 115241701, 115242425.

[Glycosaminoglycan biosynthesis, chondroitin sulfate backbone (module M00058, partly present)]
(1) (Gal)2 (GlcA)1 (Xyl)1 (Ser)1 <=> (Gal)2 (GalNAc)1 (GlcA)1 (Xyl)1 (Ser)1. Reaction R05929. No gene is listed for this step.
(2) (Gal)2 (GalNAc)1 (GlcA)1 (Xyl)1 (Ser)1 <=> (Gal)2 (GalNAc)1 (GlcA)2 (Xyl)1 (Ser)1. UDP-D-glucuronate + G00158 <=> UDP + G00159 (R05931, EC 2.4.1.226). Catalysed by chondroitin polymerizing factor: Chpf (115236386); chondroitin sulfate synthase: Chsy (115233310).
(3) (Gal)2 (GalNAc)1 (GlcA)2 (Xyl)1 (Ser)1 <=> (Gal)2 (GalNAc)2 (GlcA)2 (Xyl)1 (Ser)1. UDP-N-acetyl-D-galactosamine + G00159 <=> UDP + G00160 (R05932, EC 2.4.1.175). Catalysed by chondroitin polymerizing factor: Chpf; chondroitin sulfate synthase: Chsy.

[Melatonin biosynthesis, animals, tryptophan => serotonin => melatonin (module M00037, partly present)]
(1) L-Tryptophan <=> 5-Hydroxy-L-tryptophan. Tetrahydrobiopterin + L-Tryptophan + Oxygen <=> 5-Hydroxy-L-tryptophan + Dihydrobiopterin + H2O (R01814, EC 1.14.16.4). Catalysed by tryptophan 5-monooxygenase: Trhn (115233862).
(2) 5-Hydroxy-L-tryptophan <=> Serotonin. 5-Hydroxy-L-tryptophan <=> Serotonin + CO2 (R02701, EC 4.1.1.28). Catalysed by aromatic-L-amino-acid/L-tryptophan decarboxylase: 115236428, Ddc.
(3) Serotonin <=> N-Acetylserotonin. Reaction R02911. No gene is listed for this step.
(4) N-Acetylserotonin <=> Melatonin. Reaction R03130. No gene is listed for this step.

[Phosphatidylethanolamine (PE) biosynthesis, PA => PS => PE (module M00093, partly present)]
(1) Phosphatidate <=> CDP-diacylglycerol. CTP + Phosphatidate <=> Diphosphate + CDP-diacylglycerol (R01799, EC 2.7.7.41). Catalysed by phosphatidate cytidylyltransferase: Cds (115234251).
(2) CDP-diacylglycerol <=> Phosphatidylserine. Reaction R01800. No gene is listed for this step.
(3) Phosphatidylserine <=> Phosphatidylethanolamine. Phosphatidylserine <=> Phosphatidylethanolamine + CO2 (R02055, EC 4.1.1.65). Catalysed by phosphatidylserine decarboxylase: Pisd (115245590).

[Further reactions]
* (25R)-3alpha,7alpha,12alpha-Trihydroxy-5beta-cholestan-26-oyl-CoA <=> (25S)-3alpha,7alpha,12alpha-Trihydroxy-5beta-cholestan-26-oyl-CoA (R08734, EC 5.1.99.4). Catalysed by alpha-methylacyl-CoA racemase: Amacr (115245195).
* (25R)-3alpha,7alpha-Dihydroxy-5beta-cholestanoyl-CoA <=> (25S)-3alpha,7alpha-Dihydroxy-5beta-cholestanoyl-CoA (R08739, EC 5.1.99.4). Catalysed by alpha-methylacyl-CoA racemase: Amacr.
* 4,4-Dimethyl-5alpha-cholesta-8,14,24-trien-3beta-ol <=> 14-Demethyllanosterol. 14-Demethyllanosterol + NADP+ <=> 4,4-Dimethyl-5alpha-cholesta-8,14,24-trien-3beta-ol + NADPH + H+ (R05639, EC 1.3.1.70). Catalysed by Delta14-sterol reductase (lamin-B receptor): LBR (115234980).
* OPC8-CoA <=> trans-2-Enoyl-OPC8-CoA. OPC8-CoA + FAD <=> trans-2-Enoyl-OPC8-CoA + FADH2 (R07888, EC 1.3.3.6). Catalysed by acyl-CoA oxidase: Acox3, 115239076, 115244488.
* OPC6-CoA <=> trans-2-Enoyl-OPC6-CoA. OPC6-CoA + FAD <=> trans-2-Enoyl-OPC6-CoA + FADH2 (R07892, EC 1.3.3.6). Catalysed by acyl-CoA oxidase: Acox3, 115239076, 115244488.
* OPC4-CoA <=> trans-2-Enoyl-OPC4-CoA. OPC4-CoA + FAD <=> trans-2-Enoyl-OPC4-CoA + FADH2 (R07896, EC 1.3.3.6). Catalysed by acyl-CoA oxidase: Acox3, 115239076, 115244488.
* 4-Coumarate <=> p-Coumaroyl-CoA. ATP + 4-Coumarate + CoA <=> AMP + Diphosphate + p-Coumaroyl-CoA (R01616, EC 6.2.1.12). Catalysed by 4-coumarate--CoA ligase: 115235165, 115235826, 115236026, 115237384, 115238625, 115239121, 115239124, 115243658, 115244377, 115245104.
* Pyruvate <=> Oxaloacetate. ATP + Pyruvate + HCO3- <=> ADP + Orthophosphate + Oxaloacetate (R00344, EC 6.4.1.1). Catalysed by pyruvate carboxylase: PCB (115232869).
* Citrate <=> Acetyl-CoA. ATP + Citrate + CoA <=> ADP + Orthophosphate + Acetyl-CoA + Oxaloacetate (R00352, EC 2.3.3.8). Catalysed by ATP citrate (pro-S)-lyase: ATPCL (115240037).
* 2-Oxoglutarate <=> L-Glutamate. L-Glutamate + NADP+ + H2O <=> 2-Oxoglutarate + Ammonia + NADPH + H+ (R00248, EC 1.4.1.3). Catalysed by glutamate dehydrogenase (NAD(P)+): Gdh (115232720).
* D-Erythrose 4-phosphate + Glycerone phosphate <=> Sedoheptulose 1,7-bisphosphate. Sedoheptulose 1,7-bisphosphate <=> Glycerone phosphate + D-Erythrose 4-phosphate (R01829, EC 4.1.2.13). Catalysed by fructose-bisphosphate aldolase, class I: 115238321, Ald1.
* 3-Methyl-2-oxobutanoic acid <=> L-Valine. L-Valine + 2-Oxoglutarate <=> 3-Methyl-2-oxobutanoic acid + L-Glutamate (R01214, EC 2.6.1.42). Catalysed by branched-chain amino acid aminotransferase: Bcat.
* (S)-3-Methyl-2-oxopentanoic acid <=> L-Isoleucine. L-Isoleucine + 2-Oxoglutarate <=> (S)-3-Methyl-2-oxopentanoic acid + L-Glutamate (R02199, EC 2.6.1.42). Catalysed by branched-chain amino acid aminotransferase: Bcat.
* Dolichyl phosphate D-mannose + [Protein]-L-serine <=> (Man)1 (Ser/Thr)1. Dolichyl phosphate D-mannose + [Protein]-L-serine <=> Dolichyl phosphate + G13027 (R07620, EC 2.4.1.109). Catalysed by dolichyl-phosphate-mannose-protein mannosyltransferase: twisted (115234318), rt (115244717).
* (GalNAc)1 (GlcNAc)1 (Man)1 (Rib-ol)1 (P)2 (Ser/Thr)1 <=> (GalNAc)1 (GlcNAc)1 (Man)1 (Rib-ol)2 (P)3 (Ser/Thr)1. G13093 + CDP-ribitol <=> G13094 + CMP (R12295, EC 2.7.8.-). Catalysed by fukutin-related protein: 115241331.
* (GalNAc)1 (GlcNAc)1 (Man)1 (Rib-ol)2 (Xyl)1 (P)3 (Ser/Thr)1 <=> (GalNAc)1 (GlcA)1 (GlcNAc)1 (Man)1 (Rib-ol)2 (Xyl)1 (P)3 (Ser/Thr)1. G13095 + UDP-D-glucuronate <=> G13096 + UDP (R12296, EC 2.4.1.-). Catalysed by beta-1,4-glucuronyltransferase 1: 115239276, 115242026, 115245599.
* (GalNAc)1 (GlcA)1 (GlcNAc)1 (Man)1 (Rib-ol)2 (Xyl)1 (P)3 (Ser/Thr)1 <=> (GalNAc)1 (GlcA)1 (GlcNAc)1 (Man)1 (Rib-ol)2 (Xyl)2 (P)3 (Ser/Thr)1. G13096 + UDP-D-xylose <=> G13097 + UDP (R12297, EC 2.4.2.-). Catalysed by glycosyltransferase-like protein LARGE: 115239273.
* (GalNAc)1 (GlcA)1 (GlcNAc)1 (Man)1 (Rib-ol)2 (Xyl)2 (P)3 (Ser/Thr)1 <=> (GalNAc)1 (GlcA)2 (GlcNAc)1 (Man)1 (Rib-ol)2 (Xyl)2 (P)3 (Ser/Thr)1. G13097 + UDP-D-glucuronate <=> G13098 + UDP (R12298, EC 2.4.1.-). Catalysed by glycosyltransferase-like protein LARGE: 115239273.
* D-Glycerate <=> 2-Phospho-D-glycerate. D-Glycerate + ATP <=> 2-Phospho-D-glycerate + ADP (R08572, EC 2.7.1.165). Catalysed by glycerate 2-kinase: 115238304, 115244685.
* L-Glutamate <=> L-Glutamyl-tRNA(Glu). tRNA(Glu) + L-Glutamate + ATP <=> L-Glutamyl-tRNA(Glu) + Diphosphate + AMP (R05578, EC 6.1.1.17). Catalysed by glutamyl-tRNA synthetase: GluRS-m (115243855); bifunctional glutamyl/prolyl-tRNA synthetase: GluProRS (115233497).
* Malonyl-[acp] methyl ester <=> 3-Ketoglutaryl-[acp] methyl ester. Malonyl-[acp] methyl ester + Malonyl-[acyl-carrier protein] <=> 3-Ketoglutaryl-[acp] methyl ester + CO2 + Acyl-carrier protein (R10115, EC 2.3.1.179). Catalysed by 3-oxoacyl-[acyl-carrier-protein] synthase II: 115234179, 115245798.
* Glutaryl-[acp] methyl ester <=> 3-Ketopimeloyl-[acp] methyl ester. Glutaryl-[acp] methyl ester + Malonyl-[acyl-carrier protein] <=> 3-Ketopimeloyl-[acp] methyl ester + CO2 + Acyl-carrier protein (R10119, EC 2.3.1.179). Catalysed by 3-oxoacyl-[acyl-carrier-protein] synthase II: 115234179, 115245798.
* Uridine <=> alpha-D-Ribose 1-phosphate. Uridine + Orthophosphate <=> Uracil + alpha-D-Ribose 1-phosphate (R01876, EC 2.4.2.3). Catalysed by uridine phosphorylase: 115244048.
* Riboflavin <=> FMN. ATP + Riboflavin <=> ADP + FMN (R00549, EC 2.7.1.26). Catalysed by riboflavin kinase: Rfk (115236937).
* FMN <=> FAD. ATP + FMN <=> Diphosphate + FAD (R00161, EC 2.7.7.2). Catalysed by FAD synthetase: 115234969, 115244469.
* 5-Methoxy-2-methyl-3-(all-trans-polyprenyl)benzene-1,4-diol <=> 3-Demethylubiquinol. 5-Methoxy-2-methyl-3-(all-trans-polyprenyl)benzene-1,4-diol + Reduced acceptor + Oxygen <=> 3-Demethylubiquinol + Acceptor + H2O (R12067, EC 1.14.99.60). Catalysed by 3-demethoxyubiquinol 3-hydroxylase: Coq7.
* L-Cystathionine <=> L-Homocysteine. L-Cystathionine + H2O <=> L-Homocysteine + Ammonia + Pyruvate (R01286, EC 4.4.1.13). Catalysed by kynurenine---oxoglutarate transaminase / cysteine-S-conjugate beta-lyase / glutamine---phenylpyruvate transaminase: Kyat (115233560).
* Cob(II)yrinate a,c diamide <=> Adenosyl cobyrinate a,c diamide. 2 ATP + 2 Cob(II)yrinate a,c diamide + [Reduced NADPH---hemoprotein reductase] <=> 2 Triphosphate + 2 Adenosyl cobyrinate a,c diamide + [Oxidized NADPH---hemoprotein reductase] (R12184, EC 2.5.1.17). Catalysed by cob(I)alamin adenosyltransferase: 115242708.
* 5-Carboxy-2-pentenoyl-CoA <=> (3S)-3-Hydroxyadipyl-CoA. 5-Carboxy-2-pentenoyl-CoA + H2O <=> (3S)-3-Hydroxyadipyl-CoA (R06942, EC 4.2.1.17). Catalysed by enoyl-CoA hydratase: Echs1; enoyl-CoA hydratase / long-chain 3-hydroxyacyl-CoA dehydrogenase: Mtpalpha.
* D-Fructose 6-phosphate <=> D-Mannose 6-phosphate. D-Mannose 6-phosphate <=> D-Fructose 6-phosphate (R00772, EC 5.3.1.8). Catalysed by mannose-6-phosphate isomerase: Mpi (115234422).
* Oxaloacetate <=> L-Aspartate. L-Aspartate + 2-Oxoglutarate <=> Oxaloacetate + L-Glutamate (R00355, EC 2.6.1.1). Catalysed by aspartate aminotransferase, mitochondrial: Got2.
* Pyruvate <=> L-Alanine. L-Alanine + 2-Oxoglutarate <=> Pyruvate + L-Glutamate (R00258, EC 2.6.1.2). Catalysed by alanine transaminase: 115238779.
* L-Citrulline + L-Aspartate <=> N-(L-Arginino)succinate. ATP + L-Citrulline + L-Aspartate <=> AMP + Diphosphate + N-(L-Arginino)succinate (R01954, EC 6.3.4.5). Catalysed by argininosuccinate synthase: Ass (115238534).
* 7,8-Dihydroneopterin 3'-triphosphate <=> 6-Carboxy-5,6,7,8-tetrahydropterin. 7,8-Dihydroneopterin 3'-triphosphate + H2O <=> 6-Carboxy-5,6,7,8-tetrahydropterin + Acetaldehyde + Triphosphate (R09959, EC 4.1.2.50). Catalysed by 6-pyruvoyltetrahydropterin/6-carboxytetrahydropterin synthase: purple.
* Acetate <=> Acetyl-CoA. ATP + Acetate + CoA <=> AMP + Diphosphate + Acetyl-CoA (R00235, EC 6.2.1.1). Catalysed by acetyl-CoA synthetase: AcCoAS (115244285).
* 2-Oxo-3-hydroxy-4-phosphobutanoate <=> O-Phospho-4-hydroxy-L-threonine. O-Phospho-4-hydroxy-L-threonine + 2-Oxoglutarate <=> 2-Oxo-3-hydroxy-4-phosphobutanoate + L-Glutamate (R05085, EC 2.6.1.52). Catalysed by phosphoserine aminotransferase: 115243965.
* Pyridoxine phosphate <=> Pyridoxal phosphate. Pyridoxine phosphate + Oxygen <=> Hydrogen peroxide + Pyridoxal phosphate (R00278, EC 1.4.3.5). Catalysed by pyridoxamine 5'-phosphate oxidase: 115239101.
* Thiamin monophosphate <=> Thiamine. Thiamin monophosphate + H2O <=> Thiamine + Orthophosphate (R02135, EC 3.1.3.1, 3.1.3.2). Catalysed by alkaline phosphatase: 115236717, Alp4, 115246148; low molecular weight phosphotyrosine protein phosphatase: 115242293, 115242294.
* Thiamine <=> Thiamin diphosphate. ATP + Thiamine <=> AMP + Thiamin diphosphate (R00619, EC 2.7.6.2). Catalysed by thiamine pyrophosphokinase: 115240019, 115244505.
* L-Tryptophan <=> Tryptamine. L-Tryptophan <=> Tryptamine + CO2 (R00685, EC 4.1.1.105, 4.1.1.28). Catalysed by aromatic-L-amino-acid/L-tryptophan decarboxylase: 115236428, Ddc.
* [Protein]-L-serine + UDP-N-acetyl-D-galactosamine <=> Tn antigen. UDP-N-acetyl-D-galactosamine + [Protein]-L-serine <=> UDP + Tn antigen (R05907, EC 2.4.1.41). Catalysed by polypeptide N-acetylgalactosaminyltransferase: 115233458, Pgant2 (115236417), Pgant9 (115239201), 115240730, Pgant5 (115243387), Pgant7 (115244436), Pgant35A (115245035), 115245310.
* Tn antigen <=> Thomsen-Friedenreich antigen. UDP-D-galactose + Tn antigen <=> UDP + Thomsen-Friedenreich antigen (R05908, EC 2.4.1.122). Catalysed by glycoprotein-N-acetylgalactosamine 3-beta-galactosyltransferase: 115236675, C1GalTA (115238914).
* L-Cystathionine <=> L-Cysteine. L-Cystathionine + H2O <=> L-Cysteine + Ammonia + 2-Oxobutanoate (R01001, EC 4.4.1.1). Catalysed by cystathionine gamma-lyase: Cth (115244337).
* N-Acetylneuraminate 9-phosphate <=> N-Acetylneuraminate. N-Acetylneuraminate 9-phosphate + H2O <=> N-Acetylneuraminate + Orthophosphate (R01805, EC 3.1.3.29). Catalysed by N-acylneuraminate-9-phosphatase: 115236002.
* L-Tyrosine <=> Tyramine. L-Tyrosine <=> Tyramine + CO2 (R00736, EC 4.1.1.28). Catalysed by aromatic-L-amino-acid/L-tryptophan decarboxylase: 115236428, Ddc.
* Ammonia <=> L-Glutamine. ATP + L-Glutamate + Ammonia <=> ADP + Orthophosphate + L-Glutamine (R00253, EC 6.3.1.2). Catalysed by glutamine synthetase: Gs2 (115238732).
* (2R)-3-Sulfolactate <=> 3-Sulfopyruvate. (2R)-3-Sulfolactate + NAD+ <=> 3-Sulfopyruvate + NADH + H+ (R07136, EC 1.1.1.37). Catalysed by malate dehydrogenase: Mdh1; malate dehydrogenase: Mdh2, 115246257.
* N-Acetylornithine <=> L-Ornithine. N-Acetylornithine + H2O <=> Acetate + L-Ornithine (R00669, EC 3.5.1.14). Catalysed by aminoacylase: 115238716.
* L-Aspartate <=> beta-Alanine. L-Aspartate <=> beta-Alanine + CO2 (R00489, EC 4.1.1.11, 4.1.1.15). Catalysed by glutamate decarboxylase: Gad1; sulfinoalanine decarboxylase / aspartate 1-decarboxylase: 115237957, black (115238778).
* Acetoacetate <=> (R)-3-Hydroxybutanoate. (R)-3-Hydroxybutanoate + NAD+ <=> Acetoacetate + NADH + H+ (R01361, EC 1.1.1.30). Catalysed by 3-hydroxybutyrate dehydrogenase: 115234874.
* Spermine <=> 3-Aminopropanal. Spermine + Oxygen + H2O <=> Spermidine + 3-Aminopropanal + Hydrogen peroxide (R09076, EC 1.5.3.16). Catalysed by spermine oxidase: 115234211, 115234925.
* 3-Aminopropanal <=> beta-Alanine. 3-Aminopropanal + NAD+ + H2O <=> beta-Alanine + NADH + H+ (R00904, EC 1.2.1.3). Catalysed by aldehyde dehydrogenase (NAD+): 115235576, Aldh; aldehyde dehydrogenase family 7 member A1: Aldh7A1.
* N-Acetyl-alpha-D-galactosamine 1-phosphate <=> UDP-N-acetyl-D-galactosamine. UTP + N-Acetyl-alpha-D-galactosamine 1-phosphate <=> Diphosphate + UDP-N-acetyl-D-galactosamine (R10183, EC 2.7.7.83). Catalysed by UDP-N-acetylglucosamine/UDP-N-acetylgalactosamine diphosphorylase: mmy, 115243227.
* Androstenedione <=> Testosterone. Testosterone + NAD+ <=> Androstenedione + NADH + H+ (R01836, EC 1.1.1.239). Catalysed by 17beta-estradiol 17-dehydrogenase / 3alpha(17beta)-hydroxysteroid dehydrogenase (NAD+) / 3-oxoacyl-[acyl-carrier protein] reductase alpha subunit: 115243637.
* Testosterone <=> Dihydrotestosterone. Dihydrotestosterone + NADP+ <=> Testosterone + NADPH + H+ (R02497, EC 1.3.1.22). Catalysed by 3-oxo-5-alpha-steroid 4-dehydrogenase 3 / polyprenol reductase: 115238156.
* N4-Acetylaminobutanal <=> 4-Acetamidobutanoate. N4-Acetylaminobutanal + NAD+ + H2O <=> 4-Acetamidobutanoate + NADH + H+ (R05050, EC 1.2.1.3). Catalysed by aldehyde dehydrogenase (NAD+): 115235576, Aldh; aldehyde dehydrogenase family 7 member A1: Aldh7A1.
* (S)-Malate <=> Pyruvate + CO2. (S)-Malate + NADP+ <=> Pyruvate + CO2 + NADPH + H+ (R00216, EC 1.1.1.40). Catalysed by malate dehydrogenase (oxaloacetate-decarboxylating)(NADP+): 115234253, Men (115242056).
* Sulfate <=> Adenylyl sulfate. ATP + Sulfate <=> Diphosphate + Adenylyl sulfate (R00529, EC 2.7.7.4). Catalysed by 3'-phosphoadenosine 5'-phosphosulfate synthase: 115236363, Papss (115238252).
* Adenylyl sulfate <=> 3'-Phosphoadenylyl sulfate. ATP + Adenylyl sulfate <=> ADP + 3'-Phosphoadenylyl sulfate (R00509, EC 2.7.1.25). Catalysed by 3'-phosphoadenosine 5'-phosphosulfate synthase: 115236363, Papss.
* 2,5-Dioxopentanoate <=> 2-Oxoglutarate. 2,5-Dioxopentanoate + NADP+ + H2O <=> 2-Oxoglutarate + NADPH + H+ (R00264, EC 1.2.1.3). Catalysed by aldehyde dehydrogenase (NAD+): 115235576, Aldh.
* Phenylpyruvate <=> L-Phenylalanine. L-Phenylalanine + 2-Oxoglutarate <=> Phenylpyruvate + L-Glutamate (R00694, EC 2.6.1.1, 2.6.1.5). Catalysed by tyrosine aminotransferase: Tat; aspartate aminotransferase, mitochondrial: Got2.
* L-Glutamate 5-semialdehyde <=> L-Glutamate. L-Glutamate 5-semialdehyde + NADP+ + H2O <=> L-Glutamate + NADPH + H+ (R13148, EC 1.2.1.88). Catalysed by 1-pyrroline-5-carboxylate dehydrogenase: P5CDh1 (115237217).
* Sarcosine <=> Glycine. Sarcosine + Tetrahydrofolate + Electron-transferring flavoprotein <=> Glycine + 5,10-Methylenetetrahydrofolate + Reduced electron-transferring flavoprotein (R00611, EC 1.5.8.3). Catalysed by sarcosine dehydrogenase: 115234381.
* UDP-glucuronate <=> UDP-D-xylose. UDP-glucuronate <=> UDP-D-xylose + CO2 (R01384, EC 4.1.1.35). Catalysed by UDP-glucuronate decarboxylase: Uxs (115234802).
* myo-Inositol <=> D-Glucuronate. myo-Inositol + Oxygen <=> D-Glucuronate + H2O (R01184, EC 1.13.99.1). Catalysed by inositol oxygenase: Miox (115245776).
* N-Acetyl-D-glucosamine <=> N-Acetyl-D-glucosamine 6-phosphate. ATP + N-Acetyl-D-glucosamine <=> ADP + N-Acetyl-D-glucosamine 6-phosphate (R01201, EC 2.7.1.59). Catalysed by N-acetylglucosamine kinase: Nagk (115240206).
* N-Acylsphingosine <=> Glucosylceramide. UDP-glucose + N-Acylsphingosine <=> UDP + Glucosylceramide (R01497, EC 2.4.1.80). Catalysed by ceramide glucosyltransferase: GlcT (115236831).
* Betaine aldehyde <=> Betaine. Betaine aldehyde + NAD+ + H2O <=> Betaine + NADH + 2 H+ (R02565, EC 1.2.1.8). Catalysed by aldehyde dehydrogenase family 7 member A1: Aldh7A1.
* Betaine aldehyde <=> Betaine. Betaine aldehyde + NADP+ + H2O <=> Betaine + NADPH + 2 H+ (R02566, EC 1.2.1.8). Catalysed by aldehyde dehydrogenase family 7 member A1: Aldh7A1.
* Lc3Cer <=> Lc4Cer. UDP-D-galactose + Lc3Cer <=> UDP + Lc4Cer (R06006, EC 2.4.1.86). Catalysed by beta-1,3-galactosyltransferase 1: 115240232.
* Hexadecanoic acid <=> Palmitoyl-CoA. ATP + Hexadecanoic acid + CoA <=> AMP + Palmitoyl-CoA + Diphosphate (R01280, EC 6.2.1.3). Catalysed by long-chain-fatty-acid---CoA ligase: Acsl (115235050), 115245760; long-chain-fatty-acid---CoA ligase: bgm (115246385).
* Ubiquinone + NADH + H+ => Ubiquinol + NAD+. Ubiquinone + NADH + H+ + 4 H+ <=> Ubiquinol + NAD+ + 4 H+ (R11945, EC 7.1.1.2). Catalysed by NADH-ubiquinone oxidoreductase chain 4: 115244948; NADH dehydrogenase (ubiquinone) Fe-S protein 1: ND-75 (115235656); NADH dehydrogenase (ubiquinone) Fe-S protein 2: ND-49 (115244343); NADH dehydrogenase (ubiquinone) Fe-S protein 3: ND-30 (115243680); NADH dehydrogenase (ubiquinone) Fe-S protein 7: 115232880; NADH dehydrogenase (ubiquinone) Fe-S protein 8: ND-23 (115237368); NADH dehydrogenase (ubiquinone) flavoprotein 1: ND-51 (115245136); NADH dehydrogenase (ubiquinone) flavoprotein 2: ND-24 (115240841).
* Ubiquinone + Succinate <=> Ubiquinol + Fumarate (R13223, EC 1.3.5.1). Catalysed by succinate dehydrogenase (ubiquinone) flavoprotein subunit: 115240157, SdhA; succinate dehydrogenase (ubiquinone) iron-sulfur subunit: 115240191, SdhB, 115244617.
* D-Ribose 5-phosphate <=> 5-Phospho-alpha-D-ribose 1-diphosphate. ATP + D-Ribose 5-phosphate <=> AMP + 5-Phospho-alpha-D-ribose 1-diphosphate (R01049, EC 2.7.6.1). Catalysed by ribose-phosphate pyrophosphokinase: Prps (115232730).
* (Glc)3 (GlcNAc)2 (Man)9 (PP-Dol)1 + Protein asparagine <=> Dolichyl diphosphate + (Glc)3 (GlcNAc)2 (Man)9 (Asn)1. Protein asparagine + G00008 <=> Dolichyl diphosphate + G00009 (R05976, EC 2.4.99.18). Catalysed by dolichyl-diphosphooligosaccharide---protein glycosyltransferase: Stt3A (115232710), Stt3B (115234248), 115240189; dolichyl-diphosphooligosaccharide---protein glycosyltransferase subunit 1 (ribophorin I): Rpn1 (115233377); dolichyl-diphosphooligosaccharide---protein glycosyltransferase subunit 2 (ribophorin II): OstDelta (115233491); dolichyl-diphosphooligosaccharide---protein glycosyltransferase subunit DAD1/OST2: Dad1 (115234007); dolichyl-diphosphooligosaccharide---protein glycosyltransferase subunit DDOST/WBP1: Ost48 (115236146).
* ADP + Orthophosphate <=> ATP + H2O. ATP + H2O <=> ADP + Orthophosphate (R00086, EC 3.6.1.15). Catalysed by nucleoside-triphosphatase: 115235237.
* Malonyl-[acyl-carrier protein] + Hexadecanoyl-[acp] <=> 3-Oxostearoyl-[acp]. Hexadecanoyl-[acp] + Malonyl-[acyl-carrier protein] <=> 3-Oxostearoyl-[acp] + Acyl-carrier protein + CO2 (R07762, EC 2.3.1.179, 2.3.1.199). Catalysed by 3-oxoacyl-[acyl-carrier-protein] synthase II: 115234179, 115245798; elongation of very long chain fatty acids protein 6: Baldspot (115236443).
* Tetradecanoyl-[acp] <=> Tetradecanoic acid. Tetradecanoyl-[acp] + H2O <=> Acyl-carrier protein + Tetradecanoic acid (R08159, EC 3.1.2.14). Catalysed by fatty acid synthase, animal type: 115233254, 115233345, 115233533, FASN1, 115235366, 115238468, 115238469, 115241467, 115241706, 115241716, 115242725, 115245677, 115246003.
* Hexadecanoyl-[acp] <=> Hexadecanoic acid. Hexadecanoyl-[acp] + H2O <=> Acyl-carrier protein + Hexadecanoic acid (R01706, EC 2.3.1.85). Catalysed by fatty acid synthase, animal type: 115233254, 115233345, 115233533, FASN1, 115235366, 115238468, 115238469, 115241467, 115241706, 115241716, 115242725, 115245677, 115246003.
* Hexadecanoic acid <=> Palmitoyl-CoA. Palmitoyl-CoA + H2O <=> CoA + Hexadecanoic acid (R01274, EC 3.1.2.22). Catalysed by palmitoyl-protein thioesterase: Ppt1 (115236157), Ppt2 (115240217).
* Palmitoyl-CoA + Retinol <=> CoA + Retinyl palmitate (R02367, EC 2.3.1.76). Catalysed by diacylglycerol O-acyltransferase 1: mdy.
* Retinol <=> Retinal. Retinol + NAD+ <=> Retinal + NADH + H+ (R02124, EC 1.1.1.1, 1.1.1.105). Catalysed by S-(hydroxymethyl)glutathione dehydrogenase / alcohol dehydrogenase: Fdh (115237636); all-trans-retinol dehydrogenase (NAD+): 115235875, 115235876, 115238060, 115238095, 115244914.
* Links Retinol and Retinyl ester. Acyl-CoA + Retinol <=> CoA + Retinyl ester (R02366, EC 2.3.1.76). Catalysed by diacylglycerol O-acyltransferase 1: mdy.
* 11-cis-Retinol <=> 11-cis-Retinyl palmitate. Palmitoyl-CoA + 11-cis-Retinol <=> CoA + 11-cis-Retinyl palmitate (R08381, EC 2.3.1.76). Catalysed by diacylglycerol O-acyltransferase 1: mdy.
* Retinol <=> Retinal. Retinol + NADP+ <=> Retinal + NADPH + H+ (R08379, EC 1.1.1.300). Catalysed by dehydrogenase/reductase SDR family member 4: 115234959, 115239667; retinol dehydrogenase 12: 115234500, 115235241, 115239135, 115239152, 115239187, 115239188, 115239189.
* Acetyl-CoA <=> Malonyl-CoA. Malonyl-CoA <=> Acetyl-CoA + CO2 (R00233, EC 4.1.1.9). Catalysed by malonyl-CoA decarboxylase: 115240741.
* Malonyl-CoA <=> Very-long-chain 3-oxoacyl-CoA. Very-long-chain acyl-CoA + Malonyl-CoA <=> Very-long-chain 3-oxoacyl-CoA + CO2 + CoA (R10825, EC 2.3.1.199). Catalysed by elongation of very long chain fatty acids protein 6: Baldspot; elongation of very long chain fatty acids protein 4: 115234223, 115235632, 115240858, 115246208; elongation of very long chain fatty acids protein 7: 115234417, 115244356, 115245256, 115245307, 115245473.
* Acetoacetyl-CoA <=> Acetoacetate. Succinyl-CoA + Acetoacetate <=> Succinate + Acetoacetyl-CoA (R00410, EC 2.8.3.5). Catalysed by 3-oxoacid CoA-transferase: SCOT (115236702).
* Cholesterol <=> 7-Dehydrocholesterol. Cholesterol + Oxygen + NADH + H+ <=> 7-Dehydrocholesterol + NAD+ + 2 H2O (R11007, EC 1.14.19.21). Catalysed by cholesterol 7-desaturase: nvd (115236188).
* Cholesterol <=> 7-Dehydrocholesterol. Cholesterol + Oxygen + NADPH + H+ <=> 7-Dehydrocholesterol + NADP+ + 2 H2O (R11008, EC 1.14.19.21). Catalysed by cholesterol 7-desaturase: nvd.
* Carnosine <=> beta-Alanyl-N(pi)-methyl-L-histidine. S-Adenosyl-L-methionine + Carnosine <=> S-Adenosyl-L-homocysteine + beta-Alanyl-N(pi)-methyl-L-histidine (R02144, EC 2.1.1.22). Catalysed by carnosine N-methyltransferase: 115240923.
* beta-Alanine <=> Carnosine. Carnosine + H2O <=> beta-Alanine + L-Histidine (R01166, EC 3.4.13.18). Catalysed by cytosolic nonspecific dipeptidase: Cndp2 (115239176).
* 3-Oxopropanoate <=> beta-Alanine. beta-Alanine + 2-Oxoglutarate <=> 3-Oxopropanoate + L-Glutamate (R00908, EC 2.6.1.19). Catalysed by 4-aminobutyrate aminotransferase / (S)-3-amino-2-methylpropionate transaminase: 115235831, 115235832.
* Propanoyl-CoA <=> 2-Methylacetoacetyl-CoA. Propanoyl-CoA + Acetyl-CoA <=> CoA + 2-Methylacetoacetyl-CoA (R00927, EC 2.3.1.16). Catalysed by acetyl-CoA acyltransferase 2: yip2; acetyl-CoA acyltransferase: Mtpbeta.
* Propanoyl-CoA <=> Enzyme N6-(S-propyldihydrolipoyl)lysine. Propanoyl-CoA + Enzyme N6-(dihydrolipoyl)lysine <=> CoA + Enzyme N6-(S-propyldihydrolipoyl)lysine (R10998, EC 2.3.1.168). Catalysed by 2-oxoisovalerate dehydrogenase E2 component (dihydrolipoyl transacylase): Dbct.
* L-Glutamate <=> L-Glutamine. L-Glutamine + H2O <=> L-Glutamate + Ammonia (R00256, EC 3.5.1.2, 6.3.5.5). Catalysed by glutaminase: GLS (115244140); carbamoyl-phosphate synthase / aspartate carbamoyltransferase / dihydroorotase: rudimentary.
* 2-Oxoglutaramate <=> 2-Oxoglutarate. 2-Oxoglutaramate + H2O <=> 2-Oxoglutarate + Ammonia (R00269, EC 3.5.1.3). Catalysed by omega-amidase: 115236289.
* 2-Oxoglutarate <=> L-Glutamate. 2 L-Glutamate + NAD+ <=> L-Glutamine + 2-Oxoglutarate + NADH + H+ (R00093, EC 1.4.1.14). Catalysed by glutamate synthase (NADH): 115245214.
* L-Glutamate <=> (S)-1-Pyrroline-5-carboxylate. (S)-1-Pyrroline-5-carboxylate + NAD+ + 2 H2O <=> L-Glutamate + NADH + H+ (R00707, EC 1.2.1.88). Catalysed by 1-pyrroline-5-carboxylate dehydrogenase: P5CDh1.
